# Cardiolipin Biosynthesis CL(20:5(5Z,8Z,11Z,14Z,17Z)/20:5(5Z,8Z,11Z,14Z,17Z)/18:0/18:0) (SMP0252113)

Organism: Homo sapiens
Category: Metabolite Pathway / Metabolic

## Reactions among these elements
1. Dihydroxyacetone phosphate + NADH => Glycerol 3-phosphate + NAD; catalyst: Glycerol-3-phosphate dehydrogenase [NAD(+)], cytoplasmic (GPD1)
2. CDP-DG(20:5(5Z,8Z,11Z,14Z,17Z)/20:5(5Z,8Z,11Z,14Z,17Z)) + Glycerol 3-phosphate => PGP(20:5(5Z,8Z,11Z,14Z,17Z)/20:5(5Z,8Z,11Z,14Z,17Z)) + Cytidine monophosphate; catalyst: CDP-diacylglycerol--glycerol-3-phosphate 3-phosphatidyltransferase, mitochondrial
3. Eicosapentaenoyl-CoA + Glycerol 3-phosphate => Coenzyme A + LysoPA(20:5(5Z,8Z,11Z,14Z,17Z)/0:0); catalyst: Glycerol-3-phosphate acyltransferase (GPAM)
4. LysoPA(20:5(5Z,8Z,11Z,14Z,17Z)/0:0) + Eicosapentaenoyl-CoA => Coenzyme A + PA(20:5(5Z,8Z,11Z,14Z,17Z)/20:5(5Z,8Z,11Z,14Z,17Z)); catalyst: 1-Acyl-sn-glycerol-3-phosphate acyltransferase epsilon

## Proteins
Glycerol-3-phosphate dehydrogenase [NAD(+)], cytoplasmic (GPD1, P21695); 1-Acyl-sn-glycerol-3-phosphate acyltransferase epsilon (AGPAT5, Q9NUQ2); Phosphatidate cytidylyltransferase 2 (CDS2, O95674); CDP-diacylglycerol--glycerol-3-phosphate 3-phosphatidyltransferase, mitochondrial (PGS1, Q32NB8); Phosphatidylglycerophosphatase and protein-tyrosine phosphatase 1 (PTPMT1, Q8WUK0); Cardiolipin synthase (CRLS1, Q9UJA2); Glycerol-3-phosphate acyltransferase

## Genes in the diagram
GPAM

## Metabolites
CDP-DG(18:0/18:0); CDP-DG(20:5(5Z,8Z,11Z,14Z,17Z)/20:5(5Z,8Z,11Z,14Z,17Z)); Coenzyme A; Cytidine monophosphate; Cytidine triphosphate; Dihydroxyacetone phosphate; Eicosapentaenoyl-CoA; Glycerol 3-phosphate; Hydrogen Ion; LysoPA(20:5(5Z,8Z,11Z,14Z,17Z)/0:0); NAD; NADH; PA(20:5(5Z,8Z,11Z,14Z,17Z)/20:5(5Z,8Z,11Z,14Z,17Z)); PG(16:0/16:0); PGP(20:5(5Z,8Z,11Z,14Z,17Z)/20:5(5Z,8Z,11Z,14Z,17Z)); Phosphate; Pyrophosphate; Water

## Summary
Cardiolipin (CL) is an important component of the inner mitochondrial membrane where it constitutes about 20% of the total lipid composition. It is essential for the optimal function of numerous enzymes that are involved in mitochondrial energy metabolism (Wikipedia). Cardiolipin biosynthesis occurs mainly in the mitochondria, but there also exists an alternative synthesis route for CDP-diacylglycerol that takes place in the endoplasmic reticulum. This second route may supplement this pathway. All membrane-localized enzymes are coloured dark green in the image. First, dihydroxyacetone phosphate (or glycerone phosphate) from glycolysis is used by the cytosolic enzyme glycerol-3-phosphate dehydrogenase [NAD(+)] to synthesize sn-glycerol 3-phosphate. Second, the mitochondrial outer membrane enzyme glycerol-3-phosphate acyltransferase esterifies an acyl-group to the sn-1 position of sn-glycerol 3-phosphate to form 1-acyl-sn-glycerol 3-phosphate (lysophosphatidic acid or LPA). Third, the enzyme 1-acyl-sn-glycerol-3-phosphate acyltransferase converts LPA into phosphatidic acid (PA or 1,2-diacyl-sn-glycerol 3-phosphate) by esterifying an acyl-group to the sn-2 position of the glycerol backbone. PA is then transferred to the inner mitochondrial membrane to continue cardiolipin synthesis. Fourth, magnesium-dependent phosphatidate cytidylyltransferase catalyzes the conversion of PA into CDP-diacylglycerol. Fifth, CDP-diacylglycerol--glycerol-3-phosphate 3-phosphatidyltransferase synthesizes phosphatidylglycerophosphate (PGP). Sixth, phosphatidylglycerophosphatase and protein-tyrosine phosphatase dephosphorylates PGP to form phosphatidylglycerol (PG). Last, cardiolipin synthase catalyzes the synthesis of cardiolipin by transferring a phosphatidyl group from a second CDP-diacylglycerol to PG. It requires a divalent metal cation cofactor.

## References
PMID 16678169, PMID 21173190, PMID 22409430, PMID 18238778, PMID 16460752, PMID 24549054, PMID 7772607, PMID 14702039, PMID 17974005